One subsystem of SRR9275334.asm1 (Gibbons-Lab/2021_microbiome_course_data), a genome-scale metabolic model of an organism or community that the file does not name: 73 reactions and 1 gene.
The model file names no subsystems; reactions are grouped by the subsystem or pathway that their identifiers have in BiGG, VMH, KEGG or MetaCyc, so a group may be only a fragment of its pathway.

1. 3R  3 Hydroxyacyl CoANADP oxidoreductase
   3 oxo 4Z decenoyl CoA + H+ + Nicotinamide adenine dinucleotide phosphate - reduced ⇌ 3 Hydroxy 4Z decenoyl CoA + Nicotinamide adenine dinucleotide phosphate  (cytosol)

2. 3 hydroxyacyl Coa dehydratase   R  3 hydroxy  4Z  decenyl CoA
   3 Hydroxy 4Z decenoyl CoA ⇌ 2 trans 4 cis decadienoyl CoA + H2O  (cytosol)

3. R hydroxy phenyl acyl CoA thioesterase  C101
   3 Hydroxy 4Z decenoyl CoA + H2O → 3 Hydroxy 4Z decenic acid + Coenzyme A + H+  (cytosol)
   Genes: k141_23_45

4. R 3 Hydroxyacid Acyl CoA Synthetase  C101
   3 Hydroxy 4Z decenic acid + ATP + Coenzyme A → 3 Hydroxy 4Z decenoyl CoA + AMP + Diphosphate  (cytosol)

5. R  Hydroxyacyl CoANADP oxidoreductase
   3 oxo 5Z tetradecenyl CoA + H+ + Nicotinamide adenine dinucleotide phosphate - reduced ⇌ 3 hydroxy 5Z tetradecenyl CoA + Nicotinamide adenine dinucleotide phosphate  (cytosol)

6. 3 hydroxyacyl Coa dehydratase   3R  3 hydroxy  5Z  tetradecenyl CoA
   3 hydroxy 5Z tetradecenyl CoA ⇌ H2O + Trans cis tetradeca 2 5 dienoyl CoA  (cytosol)

7. R hydroxy acyl CoA thioesterase  C141
   3 hydroxy 5Z tetradecenyl CoA + H2O → 3 hydroxy 5Z tetradecenic acid + Coenzyme A + H+  (cytosol)
   Genes: k141_23_45

8. R 3 Hydroxyacid Acyl CoA Synthetase  C141
   3 hydroxy 5Z tetradecenic acid + ATP + Coenzyme A → 3 hydroxy 5Z tetradecenyl CoA + AMP + Diphosphate  (cytosol)

9. 3R  3 Hydroxyacyl CoANADP oxidoreductase
   3 oxoheptanoyl CoA + H+ + Nicotinamide adenine dinucleotide phosphate - reduced ⇌ 3 Hydroxyheptanoyl CoA + Nicotinamide adenine dinucleotide phosphate  (cytosol)

10. 3 hydroxyacyl Coa dehydratase   3R  3 hydroxyheptanoyl CoA
   3 Hydroxyheptanoyl CoA ⇌ H2O + Hep 2 enoyl CoA  (cytosol)

11. R hydroxy acyl CoA thioesterase  C70
   3 Hydroxyheptanoyl CoA + H2O → 3 hydroxyheptanoic acid + Coenzyme A + H+  (cytosol)
   Genes: k141_23_45

12. R 3 Hydroxyacid Acyl CoA Synthetase  C70
   3 hydroxyheptanoic acid + ATP + Coenzyme A → 3 Hydroxyheptanoyl CoA + AMP + Diphosphate  (cytosol)

13. 3R  3 Hydroxyacyl CoANADP oxidoreductase
   3 Oxononanoyl CoA + H+ + Nicotinamide adenine dinucleotide phosphate - reduced ⇌ 3 Hydroxynonanoyl CoA + Nicotinamide adenine dinucleotide phosphate  (cytosol)

14. 3 hydroxyacyl Coa dehydratase   3R  3 hydroxynonanoyl CoA
   3 Hydroxynonanoyl CoA ⇌ H2O + Nona 2 enoyl CoA  (cytosol)

15. R hydroxy acyl CoA thioesterase  C90
   3 Hydroxynonanoyl CoA + H2O → 3 hydroxynonanoic acid + Coenzyme A + H+  (cytosol)
   Genes: k141_23_45

16. R 3 Hydroxyacid Acyl CoA Synthetase  C90
   3 hydroxynonanoic acid + ATP + Coenzyme A → 3 Hydroxynonanoyl CoA + AMP + Diphosphate  (cytosol)

17. R  Hydroxyacyl CoANADP oxidoreductase
   3 Oxophenyldecanoyl CoA + H+ + Nicotinamide adenine dinucleotide phosphate - reduced ⇌ 3 Hydroxyphenyldecanoyl CoA + Nicotinamide adenine dinucleotide phosphate  (cytosol)

18. 3 hydroxyacyl Coa dehydratase   3R  3 hydroxyphenyldecanoyl CoA
   3 Hydroxyphenyldecanoyl CoA ⇌ H2O + Phenyl deca 2 enoyl CoA  (cytosol)

19. R hydroxy phenyl acyl CoA thioesterase  Phenyl C100
   3 Hydroxyphenyldecanoyl CoA + H2O → 3 Hydroxy 10 phenyldecanoic acid + Coenzyme A + H+  (cytosol)
   Genes: k141_23_45

20. R 3 Hydroxyacid Acyl CoA Synthetase  Phenyl C100
   3 Hydroxy 10 phenyldecanoic acid + ATP + Coenzyme A → 3 Hydroxyphenyldecanoyl CoA + AMP + Diphosphate  (cytosol)

21. R  Hydroxyacyl CoANADP oxidoreductase
   3 Oxophenylbutanoyl CoA + H+ + Nicotinamide adenine dinucleotide phosphate - reduced ⇌ 3 Hydroxyphenylbutanoyl CoA + Nicotinamide adenine dinucleotide phosphate  (cytosol)

22. 3 hydroxyacyl Coa dehydratase   3R  3 hydroxyphenylbutanoyl CoA
   3 Hydroxyphenylbutanoyl CoA ⇌ H2O + 4 Phenyl but 2 enoyl CoA  (cytosol)

23. R hydroxy phenyl acyl CoA thioesterase  Phenyl C40
   3 Hydroxyphenylbutanoyl CoA + H2O → 3 Hydroxyphenylbutanoic acid + Coenzyme A + H+  (cytosol)
   Genes: k141_23_45

24. R 3 Hydroxyacid Acyl CoA Synthetase  Phenyl C40
   3 Hydroxyphenylbutanoic acid + ATP + Coenzyme A → 3 Hydroxyphenylbutanoyl CoA + AMP + Diphosphate  (cytosol)

25. R  Hydroxyacyl CoANADP oxidoreductase
   3 Oxophenylpentanoyl CoA + H+ + Nicotinamide adenine dinucleotide phosphate - reduced ⇌ 3 Hydroxyphenylpentanoyl CoA + Nicotinamide adenine dinucleotide phosphate  (cytosol)

26. 3 hydroxyacyl Coa dehydratase   3R  3 hydroxyphenylpentanoyl CoA
   3 Hydroxyphenylpentanoyl CoA ⇌ H2O + Phenyl pent 2 enoyl CoA  (cytosol)

27. R hydroxy phenyl acyl CoA thioesterase  Phenyl C50
   3 Hydroxyphenylpentanoyl CoA + H2O → 3 Hydroxy 5 phenylpentanoic acic + Coenzyme A + H+  (cytosol)
   Genes: k141_23_45

28. R 3 Hydroxyacid Acyl CoA Synthetase  Phenyl C50
   3 Hydroxy 5 phenylpentanoic acic + ATP + Coenzyme A → 3 Hydroxyphenylpentanoyl CoA + AMP + Diphosphate  (cytosol)

29. R  Hydroxyacyl CoANADP oxidoreductase
   3 Oxophenylhexanoyl CoA + H+ + Nicotinamide adenine dinucleotide phosphate - reduced ⇌ 3 Hydroxyphenylhexanoyl CoA + Nicotinamide adenine dinucleotide phosphate  (cytosol)

30. 3 hydroxyacyl Coa dehydratase   3R  3 hydroxyphenylhexanoyl CoA
   3 Hydroxyphenylhexanoyl CoA ⇌ H2O + Phenyl hexa 2 enoyl CoA  (cytosol)

31. R hydroxy phenyl acyl CoA thioesterase  Phenyl C60
   3 Hydroxyphenylhexanoyl CoA + H2O → 3 Hydroxy 6 phenylhexanoic acid + Coenzyme A + H+  (cytosol)
   Genes: k141_23_45

32. R 3 Hydroxyacid Acyl CoA Synthetase  Phenyl C60
   3 Hydroxy 6 phenylhexanoic acid + ATP + Coenzyme A → 3 Hydroxyphenylhexanoyl CoA + AMP + Diphosphate  (cytosol)

33. R  Hydroxyacyl CoANADP oxidoreductase
   3 Oxophenylheptanoyl CoA + H+ + Nicotinamide adenine dinucleotide phosphate - reduced ⇌ 3 Hydroxyphenylheptanoyl CoA + Nicotinamide adenine dinucleotide phosphate  (cytosol)

34. 3 hydroxyacyl Coa dehydratase   3R  3 hydroxyphenylheptanoyl CoA
   3 Hydroxyphenylheptanoyl CoA ⇌ H2O + Phenyl hepta 2 enoyl CoA  (cytosol)

35. R hydroxy phenyl acyl CoA thioesterase  Phenyl C70
   3 Hydroxyphenylheptanoyl CoA + H2O → 3 Hydroxy 7 phenylheptanoic acid + Coenzyme A + H+  (cytosol)
   Genes: k141_23_45

36. R 3 Hydroxyacid Acyl CoA Synthetase  Phenyl C70
   3 Hydroxy 7 phenylheptanoic acid + ATP + Coenzyme A → 3 Hydroxyphenylheptanoyl CoA + AMP + Diphosphate  (cytosol)

37. R  Hydroxyacyl CoANADP oxidoreductase
   3 Oxophenyloctanoyl CoA + H+ + Nicotinamide adenine dinucleotide phosphate - reduced ⇌ 3 Hydroxyphenyloctanoyl CoA + Nicotinamide adenine dinucleotide phosphate  (cytosol)

38. 3 hydroxyacyl Coa dehydratase   3R  3 hydroxyphenyloctanoyl CoA
   3 Hydroxyphenyloctanoyl CoA ⇌ H2O + Phenyl octa 2 enoyl CoA  (cytosol)

39. R hydroxy phenyl acyl CoA thioesterase  Phenyl C80
   3 Hydroxyphenyloctanoyl CoA + H2O → 3 Hydroxy 8 phenyloctanoic acid + Coenzyme A + H+  (cytosol)
   Genes: k141_23_45

40. R 3 Hydroxyacid Acyl CoA Synthetase  Phenyl C80
   3 Hydroxy 8 phenyloctanoic acid + ATP + Coenzyme A → 3 Hydroxyphenyloctanoyl CoA + AMP + Diphosphate  (cytosol)

41. R  Hydroxyacyl CoANADP oxidoreductase
   3 Oxophenylnonanoyl CoA + H+ + Nicotinamide adenine dinucleotide phosphate - reduced ⇌ 3 Hydroxyphenylnonanoyl CoA + Nicotinamide adenine dinucleotide phosphate  (cytosol)

42. 3 hydroxyacyl Coa dehydratase   3R  3 hydroxyphenylnonanoyl CoA
   3 Hydroxyphenylnonanoyl CoA ⇌ H2O + Phenyl nona 2 enoyl CoA  (cytosol)

43. R hydroxy phenyl acyl CoA thioesterase  Phenyl C90
   3 Hydroxyphenylnonanoyl CoA + H2O → 3 Hydroxy 9 phenylnonanoic acid + Coenzyme A + H+  (cytosol)
   Genes: k141_23_45

44. R 3 Hydroxyacid Acyl CoA Synthetase  Phenyl C90
   3 Hydroxy 9 phenylnonanoic acid + ATP + Coenzyme A → 3 Hydroxyphenylnonanoyl CoA + AMP + Diphosphate  (cytosol)

45. R  Hydroxyacyl CoANADP oxidoreductase
   3 Oxo 6 acetylthiohexanoyl CoA + H+ + Nicotinamide adenine dinucleotide phosphate - reduced ⇌ 3 Hydroxy 6 acetylthiohexanoyl CoA + Nicotinamide adenine dinucleotide phosphate  (cytosol)

46. 3 hydroxyacyl Coa dehydratase   3R  3 hydroxy 6 acetylthiohexanoyl CoA
   3 Hydroxy 6 acetylthiohexanoyl CoA ⇌ 6 acetylthiohex 2 enoyl CoA + H2O  (cytosol)

47. R hydroxy acetylthio acyl CoA thioesterase  Acetylthio C60
   3 Hydroxy 6 acetylthiohexanoyl CoA + H2O → 3 Hydroxy 6acetylthiohexanoic acid + Coenzyme A + H+  (cytosol)
   Genes: k141_23_45

48. R 3 Hydroxyacid Acyl CoA Synthetase  Acetylthio C60
   3 Hydroxy 6acetylthiohexanoic acid + ATP + Coenzyme A → 3 Hydroxy 6 acetylthiohexanoyl CoA + AMP + Diphosphate  (cytosol)

49. R 3 Hydroxyacid Acyl CoA Synthetase  C100
   3 hydroxydecanoic acid + ATP + Coenzyme A → (R)-Hydroxydecanoyl-CoA + AMP + Diphosphate  (cytosol)

50. R hydroxy acyl CoA thioesterase  C100
   (R)-Hydroxydecanoyl-CoA + H2O → 3 hydroxydecanoic acid + Coenzyme A + H+  (cytosol)
   Genes: k141_23_45

51. R 3 Hydroxyacid Acyl CoA Synthetase  C120
   3 Hydroxydodecanoic acid + ATP + Coenzyme A → (R)-3-Hydroxydodecanoyl-CoA + AMP + Diphosphate  (cytosol)

52. R hydroxy acyl CoA thioesterase  C120
   (R)-3-Hydroxydodecanoyl-CoA + H2O → 3 Hydroxydodecanoic acid + Coenzyme A + H+  (cytosol)
   Genes: k141_23_45

53. R 3 Hydroxyacid Acyl CoA Synthetase  C121
   3 Hydroxydodecanoic 5 en acid + ATP + Coenzyme A → (R)-Hydroxydodecanoyl-5-en-CoA + AMP + Diphosphate  (cytosol)

54. R hydroxy acyl CoA thioesterase  C121
   (R)-Hydroxydodecanoyl-5-en-CoA + H2O → 3 Hydroxydodecanoic 5 en acid + Coenzyme A + H+  (cytosol)
   Genes: k141_23_45

55. R 3 Hydroxyacid Acyl CoA Synthetase  C121d6
   3 Hydroxydodecanoic 6 en acid + ATP + Coenzyme A → 3 hydroxy 6Z dodedecenyl CoA + AMP + Diphosphate  (cytosol)

56. R hydroxy acyl CoA thioesterase  C121d6
   3 hydroxy 6Z dodedecenyl CoA + H2O → 3 Hydroxydodecanoic 6 en acid + Coenzyme A + H+  (cytosol)
   Genes: k141_23_45

57. R 3 Hydroxyacid Acyl CoA Synthetase  C140
   3 Hydroxytetradecanoic acid + ATP + Coenzyme A → (R)-3-hydroxytetradecanoyl-coa + AMP + Diphosphate  (cytosol)

58. R hydroxy acyl CoA thioesterase  C140
   (R)-3-hydroxytetradecanoyl-coa + H2O → 3 Hydroxytetradecanoic acid + Coenzyme A + H+  (cytosol)
   Genes: k141_23_45

59. R 3 Hydroxyacid Acyl CoA Synthetase  C141
   3 hydroxy cis myristol 7 en + ATP + Coenzyme A → (R)-3-hydroxy-cis-myristol-7-eoyl-CoA + AMP + Diphosphate  (cytosol)

60. R hydroxy acyl CoA thioesterase  C141
   (R)-3-hydroxy-cis-myristol-7-eoyl-CoA + H2O → 3 hydroxy cis myristol 7 en + Coenzyme A + H+  (cytosol)
   Genes: k141_23_45

61. R 3 Hydroxyacid Acyl CoA Synthetase  C142
   3 hydroxy 5Z 8Z tetradecedienic acid + ATP + Coenzyme A → 3 hydroxy 5Z 8Z tetradecedienyl CoA + AMP + Diphosphate  (cytosol)

62. 3 hydroxyacyl Coa dehydratase   3R  3 hydroxy 5Z 8Z  tetradecedienyl CoA
   3 hydroxy 5Z 8Z tetradecedienyl CoA ⇌ H2O + Trans cis cis tetradec 2 5 8 trienoyl CoA  (cytosol)

63. R hydroxy acyl CoA thioesterase  C142
   3 hydroxy 5Z 8Z tetradecedienyl CoA + H2O → 3 hydroxy 5Z 8Z tetradecedienic acid + Coenzyme A + H+  (cytosol)
   Genes: k141_23_45

64. R 3 Hydroxyacid Acyl CoA Synthetase  C160
   3 Hydroxyhexadecanoic acid + ATP + Coenzyme A → 3 Hydroxyhexadecanoyl CoA + AMP + Diphosphate  (cytosol)

65. R hydroxy acyl CoA thioesterase  C160
   3 Hydroxyhexadecanoyl CoA + H2O → 3 Hydroxyhexadecanoic acid + Coenzyme A + H+  (cytosol)
   Genes: k141_23_45

66. R 3 Hydroxyacid Acyl CoA Synthetase  C50
   3 Hydroxypentanoic acid + ATP + Coenzyme A → 3 Hydroxpypentoyl CoA + AMP + Diphosphate  (cytosol)

67. R hydroxy acyl CoA thioesterase  C50
   3 Hydroxpypentoyl CoA + H2O → 3 Hydroxypentanoic acid + Coenzyme A + H+  (cytosol)
   Genes: k141_23_45

68. R 3 Hydroxyacid Acyl CoA Synthetase  C60
   3 hydroxyhexanoic acid + ATP + Coenzyme A → (R)-Hydroxyhexanoyl-CoA + AMP + Diphosphate  (cytosol)

69. R hydroxy acyl CoA thioesterase  C60
   (R)-Hydroxyhexanoyl-CoA + H2O → 3 hydroxyhexanoic acid + Coenzyme A + H+  (cytosol)
   Genes: k141_23_45

70. R 3 Hydroxyacid Acyl CoA Synthetase  C80
   3 hydroxyoctanoic acid + ATP + Coenzyme A → (R)-Hydroxyoctanoyl-CoA + AMP + Diphosphate  (cytosol)

71. R hydroxy acyl CoA thioesterase  C80
   (R)-Hydroxyoctanoyl-CoA + H2O → 3 hydroxyoctanoic acid + Coenzyme A + H+  (cytosol)
   Genes: k141_23_45

72. R 3 Hydroxyacid Acyl CoA Synthetase  Acetylthio C40
   3 Hydroxy 4 acetylthiobutanoic acid + ATP + Coenzyme A → 3 Hydroxy 4 acetylthiobutanyl CoA + AMP + Diphosphate  (cytosol)

73. R hydroxy acetylthio acyl CoA thioesterase  Acetylthio C40
   3 Hydroxy 4 acetylthiobutanyl CoA + H2O → 3 Hydroxy 4 acetylthiobutanoic acid + Coenzyme A + H+  (cytosol)
   Genes: k141_23_45

Subsystem: PHAs Metabolism